AGORA2 Streptococcus agalactiae MRI Z1 212: Purine synthesis
Organism: Streptococcus agalactiae MRI Z1 212
11 reactions and 11 genes.

- N6-(1,2-Dicarboxyethyl)-AMP <=> AMP + Fumarate in the cytosol. adenylsuccinate lyase (EC 4.3.2.2), encoded by (WP_000572887.1 or SAG0160_RS120420) or (SAG0160_RS120420 or WP_000572887.1).
- (S)-2-[5-Amino-1-(5-phospho-D-ribosyl)imidazole-4-carboxamido]succinate <=> 5-Amino-1-(5-Phospho-D-ribosyl)imidazole-4-carboxamide + Fumarate in the cytosol. adenylosuccinate lyase (EC 4.3.2.2), encoded by (SAG0160_RS120420 or WP_000572887.1) or (SAG0160_RS120420 or WP_000572887.1).
- 10-Formyltetrahydrofolate + 5-Amino-1-(5-Phospho-D-ribosyl)imidazole-4-carboxamide <=> 5-Formamido-1-(5-phospho-D-ribosyl)imidazole-4-carboxamide + 5,6,7,8-Tetrahydrofolate in the cytosol. Phosphoribosylaminoimidazolecarboxamide Formyltransferase (EC 2.1.2.3), encoded by 1154875.3.165_12.peg.
- H2O + IMP <=> 5-Formamido-1-(5-phospho-D-ribosyl)imidazole-4-carboxamide in the cytosol. IMP Cyclohydrolase (EC 2.1.2.3, 3.5.4.10), encoded by 1154875.3.165_12.peg.
- L-glutamine + H2O + 5-Phospho-alpha-D-ribose 1-diphosphate => L-glutamate + Diphosphate + 5-Phospho-beta-D-ribosylamine in the cytosol. Glutamine Phosphoribosyldiphosphate Amidotransferase (EC 2.4.2.14), encoded by 1154875.3.161.peg.
- ATP + Glycine + 5-Phospho-beta-D-ribosylamine => ADP + N1-(5-Phospho-D-ribosyl)glycinamide + H+ + phosphate in the cytosol. phosphoribosylglycinamide synthetase (EC 6.3.4.13), encoded by 1154875.3.178.peg.
- 10-Formyltetrahydrofolate + N1-(5-Phospho-D-ribosyl)glycinamide => N2-Formyl-N1-(5-phospho-D-ribosyl)glycinamide + H+ + 5,6,7,8-Tetrahydrofolate in the cytosol. phosphoribosylglycinamide formyltransferase, irreversible (EC 2.1.2.2), encoded by 1154875.3.163_3.peg.
- ATP + N2-Formyl-N1-(5-phospho-D-ribosyl)glycinamide + L-glutamine + H2O => ADP + 2-(Formamido)-N1-(5-phospho-D-ribosyl)acetamidine + L-glutamate + H+ + phosphate in the cytosol. Phosphoribosylformylglycinamidine Synthase (EC 6.3.5.3), encoded by 1154875.3.160_5_6.peg or 1154875.3.160_5_6.peg.
- ATP + 2-(Formamido)-N1-(5-phospho-D-ribosyl)acetamidine => ADP + 5-amino-1-(5-phospho-D-ribosyl)imidazole + 2 H+ + phosphate in the cytosol. phosphoribosylaminoimidazole synthase (EC 6.3.3.1), encoded by 1154875.3.162_8.peg.
- 5-amino-1-(5-phospho-D-ribosyl)imidazole + ATP + Bicarbonate => 5-amino-1-(5-phospho-D-ribosyl)imidazole-4-carboxylate + ADP + H+ + phosphate in the cytosol. Phosphoribosylaminoimidazole carboxylase (EC 4.1.1.21), encoded by 1154875.3.179_22.peg or 1154875.3.180_9.peg.
- 5-amino-1-(5-phospho-D-ribosyl)imidazole-4-carboxylate + L-aspartate + ATP => (S)-2-[5-Amino-1-(5-phospho-D-ribosyl)imidazole-4-carboxamido]succinate + ADP + H+ + phosphate in the cytosol. phosphoribosylaminoimidazolesuccinocarboxamide synthase (EC 6.3.2.6), encoded by 1154875.3.159_10.peg.

Genes: WP_000572887.1, SAG0160_RS120420, 1154875.3.165_12.peg, 1154875.3.179_22.peg, 1154875.3.180_9.peg, 1154875.3.163_3.peg, 1154875.3.161.peg, 1154875.3.178.peg, 1154875.3.162_8.peg, 1154875.3.159_10.peg, 1154875.3.160_5_6.peg